filtered-Reactions.tbl (DriesClose/Validation-PaRMMoSaHN): UDP-N-acetyl-D-glucosamine biosynthesis II
Organism: an organism or community that the file does not name
12 reactions and 6 genes.

1. ATP:D-glucose 6-phosphotransferase (rxn00216_c0), EC 2.7.1.1, 2.7.1.2
   D-Glucose + ATP -> H+ + ADP + D-glucose-6-phosphate  (cytosol)
   Genes: MAHDIM_11645

2. D-glucose-6-phosphate aldose-ketose-isomerase (rxn00558_c0), EC 5.3.1.9
   D-glucose-6-phosphate <-> D-fructose-6-phosphate  (cytosol)
   Genes: MAHDIM_12300

3. L-glutamine:D-fructose-6-phosphate isomerase (deaminating) (rxn00555_c0), EC 2.6.1.16, 5.3.1.19
   L-Glutamine + D-fructose-6-phosphate <-> L-Glutamate + D-Glucosamine phosphate  (cytosol)
   Genes: MAHDIM_06085

4. L-glutamine:D-fructose-6-phosphate isomerase (deaminating) (rxn15064_c0), EC 2.6.1.16, 5.3.1.19
   L-Glutamine + 6-O-phosphonato-beta-D-fructofuranose <-> L-Glutamate + D-Glucosamine phosphate  (cytosol)
   Genes: MAHDIM_06085

5. Acetyl-CoA:D-glucosamine-6-phosphate N-acetyltransferase (rxn01483_c0), EC 2.3.1.4
   Acetyl-CoA + D-Glucosamine phosphate -> H+ + CoA + N-Acetyl-D-glucosamine 6-phosphate  (cytosol)
   Genes: MAHDIM_00875

6. N-Acetyl-D-glucosamine 1-phosphate 1,6-phosphomutase (rxn01505_c0), EC 5.4.2.3, 2.7.5.2
   N-Acetyl-D-glucosamine 6-phosphate <-> N-Acetyl-D-glucosamine1-phosphate  (cytosol)
   Genes: MAHDIM_02760

7. UTP:N-acetyl-alpha-D-glucosamine-1-phosphate uridylyltransferase (rxn00293_c0), EC 2.7.7.23
   UTP + N-Acetyl-D-glucosamine1-phosphate <-> PPi + UDP-N-acetylglucosamine  (cytosol)
   Genes: MAHDIM_10935

8. beta-D-Glucose 6-phosphate ketol-isomerase (rxn02380_c0), EC 5.3.1.9
   beta-D-Glucose 6-phosphate <-> D-fructose-6-phosphate  (cytosol)
   Genes: MAHDIM_12300

9. alpha-D-Glucose 6-phosphate ketol-isomerase (rxn01977_c0), EC 5.3.1.9
   D-glucose-6-phosphate <-> beta-D-Glucose 6-phosphate  (cytosol)
   Genes: MAHDIM_12300

10. ATP:beta-D-glucose 6-phosphotransferase (rxn01169_c0), EC 2.7.1.1, 2.7.1.2
   beta-D-Glucose + ATP -> H+ + ADP + beta-D-Glucose 6-phosphate  (cytosol)
   Genes: MAHDIM_11645

11. ATP:alpha-D-glucose 6-phosphotransferase (rxn15249_c0), EC 2.7.1.1, 2.7.1.2
   ATP + ALPHA-D-GLUCOSE -> H+ + ADP + 6-O-phosphonato-alpha-D-glucopyranose  (cytosol)
   Genes: MAHDIM_11645

12. alpha-D-Glucose 6-phosphate ketol-isomerase (rxn15364_c0), EC 5.3.1.9
   6-O-phosphonato-alpha-D-glucopyranose <-> 6-O-phosphonato-beta-D-fructofuranose  (cytosol)
   Genes: MAHDIM_12300

Genes: MAHDIM_11645, MAHDIM_10935, MAHDIM_06085, MAHDIM_12300, MAHDIM_00875, MAHDIM_02760